One subsystem of KBase model GCF_001028645.1, a genome-scale metabolic model of Staphylococcus capitis subsp. capitis: 21 reactions and 13 genes.
The model file names no subsystems; reactions are grouped by the subsystem or pathway that their identifiers have in BiGG, VMH, KEGG or MetaCyc, so a group may be only a fragment of its pathway.

1. Uroporphyrinogen I carboxy-lyase, EC 4.1.1.37
   4 H+ + UroporphyrinogenI <=> 4 CO2 + CoproporphyrinogenI  (cytosol)
   Genes: ayp1020_RS05295

2. 5-aminolevulinate hydro-lyase (adding 5-aminolevulinate and cyclizing; porphobilinogen-forming), EC 4.2.1.24
   2 5-Aminolevulinate => 2 H2O + H+ + Porphobilinogen  (cytosol)
   Genes: ayp1020_RS04650

3. porphobilinogen:(4-[2-carboxyethyl]-3-[carboxymethyl]pyrrol-2-yl)methyltransferase (hydrolysing), EC 2.5.1.61, 4.3.1.8
   H2O + 4 Porphobilinogen => 4 NH3 + Hydroxymethylbilane  (cytosol)
   Genes: ayp1020_RS04660

4. Hydroxymethylbilane hydro-lyase(cyclizing), EC 4.2.1.75
   Hydroxymethylbilane <=> H2O + UroporphyrinogenIII  (cytosol)
   Genes: ayp1020_RS04655

5. Uroporphyrinogen-III carboxy-lyase, EC 4.1.1.37
   4 H+ + UroporphyrinogenIII <=> 4 CO2 + CoproporphyrinogenIII  (cytosol)
   Genes: ayp1020_RS05295

6. Coproporphyrinogen:oxygen oxidoreductase(decarboxylating), EC 1.3.3.3
   O2 + 2 H+ + CoproporphyrinogenIII <=> 2 H2O + 2 CO2 + ProtoporphyrinogenIX  (cytosol)
   Genes: ayp1020_RS04315

7. Protoporphyrinogen-IX:oxygen oxidoreductase, EC 1.3.3.4
   3 O2 + 2 ProtoporphyrinogenIX <=> 6 H2O + 2 Protoporphyrin  (cytosol)
   Genes: ayp1020_RS05285

8. protoheme ferro-lyase (protoporphyrin-forming), EC 4.99.1.1
   Protoporphyrin + Fe2+ <=> Heme + 2 H+  (cytosol)
   Genes: ayp1020_RS05290

9. protoheme IX farnesyltransferase, EC 2.5.1.-
   H2O + Heme + Farnesyldiphosphate <=> PPi + H+ + hemeO  (cytosol)
   Genes: ayp1020_RS02130

10. (S)-4-Amino-5-oxopentanoate 4,5-aminomutase, EC 5.4.3.8
   5-Aminolevulinate <=> L-Glutamate1-semialdehyde  (cytosol)
   Genes: ayp1020_RS04645 and ayp1020_RS05605

11. L-glutamate-semialdehyde: NADP+ oxidoreductase(L-glutamyl-tRNA(Glu)-forming), EC 1.2.1.70
   NADPH + H+ + L-Glutamyl-tRNA-Glu <=> NADP + L-Glutamate1-semialdehyde + tRNA-Glu  (cytosol)
   Genes: ayp1020_RS04670

12. L-Glutamate:tRNA(Glu) ligase (AMP-forming), EC 6.1.1.17, 6.1.1.24
   ATP + L-Glutamate + tRNA-Glu => PPi + AMP + H+ + L-Glutamyl-tRNA-Glu  (cytosol)
   Genes: ayp1020_RS11090

13. Fe(II):oxygen oxidoreductase, EC 1.16.3.1
   O2 + 4 H+ + 4 Fe2+ <=> 2 H2O + 4 fe3  (cytosol)
   Genes: ayp1020_RS06510

14. S-Adenosyl-L-methionine:uroporphyrin-III C-methyltransferase, EC 1.3.1.76
   NAD + Precorrin 2 => NADH + 2 H+ + Sirohydrochlorin  (cytosol)

15. S-Adenosyl-L-methionine:uroporphyrin-III C-methyltransferase, EC 4.99.1.4
   Sirohydrochlorin + Fe2+ => 2 H+ + Siroheme  (cytosol)

16. ATP:cobinamide Cobeta-adenosyltransferase, EC 2.5.1.17
   ATP + H+ + Cobinamide => Triphosphate + Adenosyl cobinamide  (cytosol)

17. Adenosyl cobinamide kinase, EC 2.7.1.156
   ATP + Adenosyl cobinamide => ADP + H+ + Adenosyl cobinamide phosphate  (cytosol)

18. Adenosyl cobinamide phosphate guanyltransferase, EC 2.7.7.62
   GTP + Adenosyl cobinamide phosphate => PPi + H+ + Adenosylcobinamide-GDP  (cytosol)

19. Adenosylcobalamin 5'-phosphate synthase, EC 2.7.8.26
   alpha-Ribazole + Adenosylcobinamide-GDP => H+ + GMP + Calomide  (cytosol)

20. Nicotinate-nucleotide:dimethylbenzimidazole phospho-D-ribosyltransferase, EC 2.4.2.21
   Nicotinate ribonucleotide + Dimethylbenzimidazole => H+ + Niacin + alpha-Ribazole 5'-phosphate  (cytosol)

21. alpha-ribazole 5-phosphate phosphatase, EC 3.1.3.73
   H2O + alpha-Ribazole 5'-phosphate => Phosphate + alpha-Ribazole  (cytosol)

Genes: ayp1020_RS05295, ayp1020_RS04660, ayp1020_RS04655, ayp1020_RS11090, ayp1020_RS04650, ayp1020_RS04645, ayp1020_RS05605, ayp1020_RS02130, ayp1020_RS04315, ayp1020_RS05285, ayp1020_RS06510, ayp1020_RS04670, ayp1020_RS05290

Subsystem: Porphyrin and chlorophyll metabolism